# Cardiolipin Biosynthesis CL(14:1(11Z)/14:1(9Z)/15:1(9Z)/25:1(11Z)) (PW009563)

Organism: Saccharomyces cerevisiae S288C
Source: YMDB

## Proteins
Probable 1-acyl-sn-glycerol-3-phosphate acyltransferase (SLC1, YDL052C, P33333); Glycerol-3-phosphate O-acyltransferase 1 (GPT1, YBL011W, P32784); Glycerol-3-phosphate O-acyltransferase 2 (GPT2, YKR067W, P36148); Lysophospholipid acyltransferase (ALE1, YOR175C, Q08548); CDP-diacylglycerol--glycerol-3-phosphate 3-phosphatidyltransferase (PGS1, YCL004W, P25578); Phosphatidate cytidylyltransferase (CDS1, YBR029C, P38221); Cardiolipin synthase (CRD1, YDL142C, Q07560); Lipase 5 (TGL5, YOR081C, Q12043); Lipase 4 (TGL4, YKR089C, P36165); Phosphatidylglycerophosphatase GEP4, mitochondrial (GEP4, YHR100C, P38812); Taz1p (N1NWI7); Cld1p (N1P9W4); Mitochondrial distribution and morphology protein 35 (MDM35, YKL053C-A, O60200); Mitochondrial distribution and morphology protein 10 (MDM10, YAL010C, P18409); Maintenance of mitochondrial morphology protein 1 (MMM1, YLL006W, P41800); Mitochondrial distribution and morphology protein 34 (MDM34, YGL219C, P53083); Phosphatidate cytidylyltransferase, mitochondrial (TAM41, YGR046W, P53230); Protein UPS1, mitochondrial (UPS1, YLR193C, Q05776); Lysophosphatidic acid:oleoyl-CoA acyltransferase 1 (LOA1, YPR139C, Q06508); Mitochondrial distribution and morphology protein 12 (MDM12, YOL009C, Q92328)

## Metabolites
Coenzyme A; Glycerol 3-phosphate; Pyrophosphate; LPA(16:0/0:0); Cytidine triphosphate; Palmityl-CoA; Dihydroxyacetone phosphate; Cytidine monophosphate; NADPH; NADP; hexadec-2-enoyl-CoA; palmitoyl-CoA; hydron; water; phosphate; PA(16:0/16:1(9Z)); CL(14:1(11Z)/14:1(9Z)/15:1(9Z)/25:1(11Z)); 1-MLCL(0:0/16:0/16:0/16:0); 2-MLCL(16:0/16:0/16:0/0:0); CDP-DG(14:1(11Z)/14:1(9Z)); CDP-DG(15:1(9Z)/25:1(11Z)); PA(14:1(11Z)/14:1(9Z)); PGP(16:0/16:0); PG(16:0/16:0); Glycerone phosphate

## Reactions of these enzymes among the pathway's metabolites
1. PA(14:1(11Z)/14:1(9Z)) + Hydrogen Ion + Cytidine triphosphate => Pyrophosphate + CDP-DG(14:1(11Z)/14:1(9Z)); enzyme: Phosphatidate cytidylyltransferase (CDS1), Phosphatidate cytidylyltransferase, mitochondrial (TAM41)
2. CDP-DG(14:1(11Z)/14:1(9Z)) + Glycerol 3-phosphate => PGP(16:0/16:0) + Hydrogen Ion + Cytidine monophosphate; enzyme: CDP-diacylglycerol--glycerol-3-phosphate 3-phosphatidyltransferase (PGS1)
3. PGP(16:0/16:0) + water => phosphate + PG(16:0/16:0); enzyme: Phosphatidylglycerophosphatase GEP4, mitochondrial (GEP4)
4. PG(16:0/16:0) + CDP-DG(15:1(9Z)/25:1(11Z)) => Cytidine monophosphate + Hydrogen Ion + CL(14:1(11Z)/14:1(9Z)/15:1(9Z)/25:1(11Z)); enzyme: Cardiolipin synthase (CRD1)
5. CL(14:1(11Z)/14:1(9Z)/15:1(9Z)/25:1(11Z)) => 1-MLCL(0:0/16:0/16:0/16:0); enzyme: Cld1p (N1P9W4)
6. 2-MLCL(16:0/16:0/16:0/0:0) => CL(14:1(11Z)/14:1(9Z)/15:1(9Z)/25:1(11Z)); enzyme: Taz1p (N1NWI7)